Transport, Inner Membrane in Candidatus Protochlamydia naegleriophila
Subsystem of KBase model GCF_001499655.1, a genome-scale metabolic model of Candidatus Protochlamydia naegleriophila. It holds 17 reactions and 9 genes.
The model file names no subsystems; reactions are grouped by the subsystem or pathway that their identifiers have in BiGG, VMH, KEGG or MetaCyc, so a group may be only a fragment of its pathway.

1. D-glucosamine transport via PEP:Pyr PTS (rxn05569_c0)
   Phosphoenolpyruvate [cytosol] + GLUM [extracellular space] ⇌ Pyruvate [cytosol] + D-Glucosamine phosphate [cytosol]
   Genes: PNK_RS09335

2. D-fructose transport via PEP:Pyr PTS (rxn05560_c0)
   Phosphoenolpyruvate [cytosol] + D-Fructose [extracellular space] ⇌ Pyruvate [cytosol] + D-fructose-1-phosphate [cytosol]
   Genes: PNK_RS09335

3. mannitol transport via PEP:Pyr PTS (rxn05617_c0)
   Phosphoenolpyruvate [cytosol] + D-Mannitol [extracellular space] ⇌ Pyruvate [cytosol] + D-mannitol-1-phosphate [cytosol]
   Genes: PNK_RS09335

4. maltose transport via PEP:Pyr PTS (rxn05607_c0)
   Phosphoenolpyruvate [cytosol] + Maltose [extracellular space] ⇌ Pyruvate [cytosol] + maltose-6-phosphate [cytosol]
   Genes: PNK_RS09335

5. sucrose transport via PEP:Pyr PTS (rxn05655_c0)
   Phosphoenolpyruvate [cytosol] + Sucrose [extracellular space] ⇌ Pyruvate [cytosol] + 6-Phosphosucrose [cytosol]
   Genes: PNK_RS09335

6. Galactitol transport via PEP:Pyr PTS (rxn05567_c0)
   Phosphoenolpyruvate [cytosol] + Dulcose [extracellular space] ⇌ Pyruvate [cytosol] + Galactitol 1-phosphate [cytosol]
   Genes: PNK_RS09335

7. N-Acetyl-D-glucosamine transport via PEP:Pyr PTS (rxn05485_c0)
   Phosphoenolpyruvate [cytosol] + N-Acetyl-D-glucosamine [extracellular space] ⇌ Pyruvate [cytosol] + N-Acetyl-D-glucosamine 6-phosphate [cytosol]
   Genes: PNK_RS09335

8. arbutin transport via PEP:Pyr PTS (rxn05501_c0)
   Phosphoenolpyruvate [cytosol] + Ursin [extracellular space] ⇌ Pyruvate [cytosol] + Arbutin-6P [cytosol]
   Genes: PNK_RS09335

9. D-sorbitol transport via PEP:Pyr PTS (rxn10184_c0)
   Phosphoenolpyruvate [cytosol] + Sorbitol [extracellular space] ⇌ Pyruvate [cytosol] + Sorbitol 6-phosphate [cytosol]
   Genes: PNK_RS09335

10. D-mannose transport via PEP:Pyr PTS (rxn05610_c0)
   Phosphoenolpyruvate [cytosol] + D-Mannose [extracellular space] ⇌ Pyruvate [cytosol] + D-mannose-6-phosphate [cytosol]
   Genes: PNK_RS09335

11. D-glucose transport via PEP:Pyr PTS (rxn05226_c0)
   D-Glucose [extracellular space] + Phosphoenolpyruvate [cytosol] ⇌ Pyruvate [cytosol] + D-glucose-6-phosphate [cytosol]
   Genes: PNK_RS09335

12. trehalose transport via PEP:Pyr PTS (rxn02005_c0)
   Phosphoenolpyruvate [cytosol] + TRHL [extracellular space] ⇌ Pyruvate [cytosol] + Trehalose 6-phosphate [cytosol]
   Genes: PNK_RS09335

13. Na+/glutamate symport (rxn05298_c0)
   L-Glutamate [extracellular space] + Na+ [extracellular space] ⇌ L-Glutamate [cytosol] + Na+ [cytosol]
   Genes: PNK_RS10545 and PNK_RS04415

14. nonpolar-amino-acid-transporting ATPase (rxn05219_c0), EC 3.6.3.22
   H2O [cytosol] + ATP [cytosol] + L-Methionine [extracellular space] → ADP [cytosol] + Phosphate [cytosol] + L-Methionine [cytosol] + H+ [cytosol]
   Genes: PNK_RS09470 and PNK_RS09465

15. spermidine transport via ABC system (rxn05175_c0), EC 3.6.3.31
   H2O [cytosol] + ATP [cytosol] + Spermidine [extracellular space] → ADP [cytosol] + Phosphate [cytosol] + H+ [cytosol] + Spermidine [cytosol]
   Genes: PNK_RS05285 and PNK_RS05300 and PNK_RS05295 and PNK_RS05290

16. D-methionine transport via ABC system (rxn05183_c0), EC 7.4.2.j
   H2O [cytosol] + ATP [cytosol] + D-Methionine [extracellular space] → ADP [cytosol] + Phosphate [cytosol] + H+ [cytosol] + D-Methionine [cytosol]
   Genes: PNK_RS09470 and PNK_RS09465

17. putrescine transport via ABC system (rxn05163_c0), EC 3.6.3.31
   H2O [cytosol] + ATP [cytosol] + Putrescine [extracellular space] → ADP [cytosol] + Phosphate [cytosol] + H+ [cytosol] + Putrescine [cytosol]
   Genes: PNK_RS05300 and PNK_RS05285 and PNK_RS05295 and PNK_RS05290

Genes: PNK_RS09335, PNK_RS10545, PNK_RS04415, PNK_RS09470, PNK_RS09465, PNK_RS05285, PNK_RS05300, PNK_RS05295, PNK_RS05290